One subsystem of AGORA2 Escherichia coli P0305260 6, a genome-scale metabolic model of Escherichia coli P0305260 6, version 2.01: 6 reactions and 4 genes.

1. L-ascorbate 6-phosphate lactonase, EC 3.1.1.-
   L-ascorbate-6-phosphate + H2O -> 3-keto-L-gulonate-6-phosphate + H+  (cytosol)
   Genes: ECP03052606_RS22445

2. galactarate dehydratase, EC 4.2.1.42
   D-Galactarate -> 5-Dehydro-4-deoxy-D-glucarate + H2O  (cytosol)
   Genes: ECP03052606_RS16740

3. 5-dehydro-4-deoxyglucarate aldolase, EC 4.1.2.20
   5-Dehydro-4-deoxy-D-glucarate -> 2-Hydroxy-3-oxopropanoate + Pyruvate  (cytosol)
   Genes: ECP03052606_RS16730

4. 2-dehydro-3-deoxyglucarate aldolase (EC 4.1.2.20)
   2-Hydroxy-3-oxopropanoate + Pyruvate <-> 2-Dehydro-3-deoxy-D-glucarate  (cytosol)
   Genes: ECP03052606_RS16730

5. glucarate dehydratase, EC 4.2.1.40
   D-glucarate(2-) -> 5-Dehydro-4-deoxy-D-glucarate + H2O  (cytosol)
   Genes: ECP03052606_RS14920

6. D-glucarate hydro-lyase, EC 4.2.1.40
   D-glucarate(2-) -> 2-Dehydro-3-deoxy-D-glucarate + H2O  (cytosol)
   Genes: ECP03052606_RS14920

Subsystem: Ascorbate and aldarate metabolism